Gut microbiome atlas model msp_1808: Purine metabolism
Organism: Prevotella veroralis (metagenomic species pangenome msp_1808)
57 reactions.
The model file names no subsystems; reactions are grouped by the subsystem or pathway that their identifiers have in BiGG, VMH, KEGG or MetaCyc, so a group may be only a fragment of its pathway.

- H2O + ATP → ADP + Phosphate + H+ in the cytosol. ATP phosphohydrolase (protein-secreting) (EC 3.6.1.3, 3.6.1.5, 3.6.1.8, 3.6.1.15, 3.6.3.1, 3.6.3.2, 3.6.3.3, 3.6.3.4, 3.6.3.5, 3.6.3.6, 3.6.3.7, 3.6.3.8, 3.6.3.9, 3.6.3.10, 3.6.3.11, 3.6.3.12, 3.6.3.14, 3.6.3.15, 3.6.3.16, 3.6.3.17, 3.6.3.18, 3.6.3.19, 3.6.3.20, 3.6.3.21, 3.6.3.22, 3.6.3.23, 3.6.3.24, 3.6.3.25, 3.6.3.26, 3.6.3.27, 3.6.3.28, 3.6.3.29, 3.6.3.30, 3.6.3.31, 3.6.3.32, 3.6.3.33, 3.6.3.34, 3.6.3.35, 3.6.3.36, 3.6.3.37, 3.6.3.38, 3.6.3.39, 3.6.3.40, 3.6.3.41, 3.6.3.42, 3.6.3.43, 3.6.3.44, 3.6.3.46, 3.6.3.47, 3.6.3.48, 3.6.3.49, 3.6.3.50, 3.6.3.51, 3.6.3.52, 3.6.3.53, 3.6.4.1, 3.6.4.2, 3.6.4.3, 3.6.4.4, 3.6.4.5, 3.6.4.6, 3.6.4.7, 3.6.4.8, 3.6.4.9, 3.6.4.10, 3.6.4.11, 3.6.1.-), no gene assigned.
- ATP → PPi + cAMP in the cytosol. ATP pyrophosphate-lyase (cyclizing) (EC 4.6.1.1), no gene assigned.
- ATP + AMP ⇌ 2 ADP in the cytosol. ATP:AMP phosphotransferase (EC 2.7.4.3), no gene assigned.
- H2O + AMP ⇌ ribose-5-phosphate + Adenine in the cytosol. AMP phosphoribohydrolase (EC 3.2.2.4), no gene assigned.
- PRPP + Adenine → PPi + AMP in the cytosol. AMP:pyrophosphate phosphoribosyltransferase (EC 2.4.2.7, 2.4.2.8), no gene assigned.
- Phosphate + H+ + Adenosine ⇌ Adenine + Ribose 1-phosphate in the cytosol. Adenosine:orthophosphate ribosyltransferase (EC 2.4.2.1), no gene assigned.
- Phosphate + H+ + Deoxyadenosine ⇌ Adenine + deoxyribose-1-phosphate in the cytosol. Deoxyadenosine:orthophosphate ribosyltransferase (EC 2.4.2.1, 2.4.2.4), no gene assigned.
- Phosphate + H+ + Deoxyguanosine ⇌ Guanine + deoxyribose-1-phosphate in the cytosol. Deoxyguanosine:orthophosphate ribosyltransferase (EC 2.4.2.1, 2.4.2.4), no gene assigned.
- PRPP + Guanine → PPi + GMP in the cytosol. GMP:pyrophosphate phosphoribosyltransferase (EC 2.4.2.7, 2.4.2.8, 2.4.2.22), no gene assigned.
- ATP + GMP ⇌ ADP + GDP in the cytosol. ATP:(d)GMP phosphotransferase (EC 2.7.4.8), no gene assigned.
- H2O + GMP → Phosphate + H+ + Guanosine in the cytosol. Guanosine 5'-monophosphate phosphohydrolase (EC 3.1.3.5, 3.1.3.5), no gene assigned.
- Phosphate + H+ + Guanosine ⇌ Guanine + Ribose 1-phosphate in the cytosol. guanosine:orthophosphate ribosyltransferase (EC 2.4.2.1, 2.4.2.15), no gene assigned.
- H2O + H+ + Guanine → NH3 + XAN in the cytosol. Guanine aminohydrolase (EC 3.5.4.3), no gene assigned.
- PRPP + XAN → PPi + XMP in the cytosol. XMP:pyrophosphate phosphoribosyltransferase (EC 2.4.2.22, 2.4.2.8), no gene assigned.
- H2O + NAD + IMP ⇌ NADH + H+ + XMP in the cytosol. IMP:NAD+ oxidoreductase (EC 1.1.1.205), no gene assigned.
- ATP + NH3 + XMP ⇌ PPi + AMP + H+ + GMP in the cytosol. Xanthosine-5'-phosphate:ammonia ligase (AMP-forming) (EC 6.3.4.1, 6.3.5.2), no gene assigned.
- H2O + ATP + L-Glutamine + XMP → PPi + AMP + L-Glutamate + H+ + GMP in the cytosol. Xanthosine-5'-phosphate:L-glutamine amido-ligase (AMP-forming) (EC 6.3.5.2), no gene assigned.
- H2O + XMP → Phosphate + H+ + Xanthosine in the cytosol. Xanthosine 5'-phosphate phosphohydrolase (EC 3.1.3.5, 3.1.3.5), no gene assigned.
- Phosphate + H+ + Xanthosine ⇌ XAN + Ribose 1-phosphate in the cytosol. Xanthosine:orthophosphate ribosyltransferase (EC 2.4.2.1), no gene assigned.
- Phosphate + H+ + Inosine ⇌ HYXN + Ribose 1-phosphate in the cytosol. inosine:orthophosphate ribosyltransferase (EC 2.4.2.1, 2.4.2.15), no gene assigned.
- PRPP + HYXN → PPi + IMP in the cytosol. IMP:pyrophosphate phosphoribosyltransferase (EC 2.4.2.8), no gene assigned.
- H2O + IMP → Phosphate + H+ + Inosine in the cytosol. Inosine 5'-monophosphate phosphohydrolase (EC 3.1.3.5, 3.1.3.5), no gene assigned.
- H2O + IMP ⇌ FAICAR in the cytosol. IMP 1,2-hydrolase (decyclizing) (EC 3.5.4.10), no gene assigned.
- GTP + L-Aspartate + IMP ⇌ Phosphate + GDP + 2 H+ + Adenylosuccinate in the cytosol. IMP:L-aspartate ligase (GDP-forming) (EC 6.3.4.4), no gene assigned.
- Adenylosuccinate ⇌ AMP + Fumarate in the cytosol. N6-(1,2-Dicarboxyethyl)AMP AMP-lyase (EC 4.3.2.2), no gene assigned.
- SAICAR ⇌ Fumarate + AICAR in the cytosol. 1-(5'-Phosphoribosyl)-5-amino-4-(N-succinocarboxamide)-imidazole (EC 4.3.2.2), no gene assigned.
- 10-Formyltetrahydrofolate + AICAR → Tetrahydrofolate + FAICAR in the cytosol. 10-Formyltetrahydrofolate:5'-phosphoribosyl-5-amino-4- (EC 2.1.2.3), no gene assigned.
- Phosphate + H+ + Deoxyinosine ⇌ HYXN + deoxyribose-1-phosphate in the cytosol. Deoxyinosine:orthophosphate ribosyltransferase (EC 2.4.2.1, 2.4.2.4), no gene assigned.
- H2O + AMP → Phosphate + H+ + Adenosine in the cytosol. Adenosine 5'-monophosphate phosphohydrolase (EC 3.1.3.5, 3.1.3.5), no gene assigned.
- ATP + Adenosine → ADP + AMP in the cytosol. ATP:adenosine 5'-phosphotransferase (EC 2.7.1.20, 2.7.1.74), no gene assigned.
- H2O + GTP → PPi + GMP in the cytosol. Guanosine 5'-triphosphate pyrophosphohydrolase (EC 3.6.1.8, 3.6.1.19), no gene assigned.
- ATP + GTP → AMP + Guanosine 5'-triphosphate,3'-diphosphate in the cytosol. ATP:GTP 3'-pyrophosphotransferase (EC 2.7.6.5), no gene assigned.
- GDP + Phosphoenolpyruvate → Pyruvate + GTP in the cytosol. GTP:pyruvate O2-phosphotransferase (EC 2.7.1.40), no gene assigned.
- GTP → PPi + cGMP in the cytosol. GTP pyrophosphate-lyase (cyclizing) (EC 4.6.1.1, 4.6.1.2), no gene assigned.
- H2O + ITP → PPi + IMP in the cytosol. Inosine 5'-triphosphate pyrophosphohydrolase (EC 3.6.1.8, 3.6.1.19), no gene assigned.
- H2O + ADPribose → AMP + ribose-5-phosphate in the cytosol. ADPribose ribophosphohydrolase (EC 3.6.1.13), no gene assigned.
- H2O + L-Glutamine + PRPP → PPi + L-Glutamate + 5-Phosphoribosylamine in the cytosol. 5-Phosphoribosylamine:pyrophosphate phosphoribosyltransferase (EC 2.4.2.14), no gene assigned.
- ATP + Glycine + 5-Phosphoribosylamine → ADP + Phosphate + H+ + GAR in the cytosol. 5-Phospho-D-ribosylamine:glycine ligase (ADP-forming) (EC 6.3.4.13), no gene assigned.
- 10-Formyltetrahydrofolate + GAR → H+ + Tetrahydrofolate + N-Formyl-GAR in the cytosol. 10-Formyltetrahydrofolate:5'-phosphoribosylglycinamide (EC 2.1.2.2), no gene assigned.
- H2O + ATP + L-Glutamine + N-Formyl-GAR → ADP + Phosphate + L-Glutamate + H+ + 5'-Phosphoribosylformylglycinamidine in the cytosol. 5'-Phosphoribosylformylglycinamide:L-glutamine amido-ligase (EC 6.3.5.3), no gene assigned.
- ATP + 5'-Phosphoribosylformylglycinamidine ⇌ ADP + Phosphate + H+ + AIR in the cytosol. 2-(Formamido)-N1-(5-phosphoribosyl)acetamidine cyclo-ligase (EC 6.3.3.1), no gene assigned.
- H2O + XTP → PPi + XMP in the cytosol. XTP pyrophosphohydrolase (EC 3.6.1.19), no gene assigned.
- H2O + dITP → PPi + dIMP in the cytosol. 2'-Deoxyinosine-5'-triphosphate pyrophosphohydrolase (EC 3.6.1.19), no gene assigned.
- H2O + 2',3'-Cyclic AMP → 3'-AMP in the cytosol. 2',3'-Cyclic AMP 3'-nucleotidohydrolase (EC 3.1.4.16), no gene assigned.
- H2O + 3'-AMP → Phosphate + H+ + Adenosine in the cytosol. 3'-Adenosine monophosphate phosphohydrolase (EC 3.1.3.6), no gene assigned.
- PRPP + 5-Amino-4-imidazolecarboxyamide → PPi + AICAR in the cytosol. 1-(5'-Phosphoribosyl)-5-amino-4-imidazolecarboxamide:pyrophosphate (EC 2.4.2.7), no gene assigned.
- ATP + L-Aspartate + 5'-Phosphoribosyl-4-carboxy-5-aminoimidazole → ADP + Phosphate + 2 H+ + SAICAR in the cytosol. 1-(5-Phosphoribosyl)-5-amino-4-carboxyimidazole:L-aspartate ligase (EC 6.3.2.6), no gene assigned.
- H2O + 2',3'-Cyclic GMP → Gp in the cytosol. 2',3'-Cyclic GMP 3'-nucleotidohydrolase (EC 3.1.4.16), no gene assigned.
- H2O + Gp → Phosphate + H+ + Guanosine in the cytosol. Guanosine 3'-phosphate phosphohydrolase (EC 3.1.3.6), no gene assigned.
- 5'-Phosphoribosyl-4-carboxy-5-aminoimidazole → H+ + 5-phosphoribosyl-5-carboxyaminoimidazole in the cytosol. 5-carboxyamino-1-(5-phospho-D-ribosyl)imidazole carboxymutase (EC 5.4.99.18), no gene assigned.
- GDP + trdrd → H2O + dGDP + trdox in the cytosol. Ribonucleotide reductase: GDP (EC 1.17.4.1), no gene assigned.
- Phosphoenolpyruvate + dGDP → Pyruvate + dGTP in the cytosol. dATP:pyruvate O2-phosphotransferase (EC 2.7.1.40), no gene assigned.
- H2O + dGTP → PPi + dGMP in the cytosol. 2'-Deoxyguanosine 5'-triphosphate pyrophosphohydrolase (EC 3.6.1.19), no gene assigned.
- H2O + dGMP → Phosphate + H+ + Deoxyguanosine in the cytosol. 2'-Deoxyguanosine 5'-monophosphate phosphohydrolase (EC 3.1.3.5, 3.1.3.5), no gene assigned.
- H+ + Deoxyguanosine + Triphosphate → H2O + dGTP in the cytosol. dGTP triphosphohydrolase (EC 3.1.5.1), no gene assigned.
- ATP + dGMP ⇌ ADP + dGDP in the cytosol. ATP:(d)GMP phosphotransferase (EC 2.7.4.12, 2.7.4.8), no gene assigned.
- GTP + trdrd → H2O + dGTP + trdox in the cytosol. Ribonucleotide reductase: GTP (EC 1.17.4.2), no gene assigned.